Exchange/demand reaction in Escherichia coli Jurua 20 10
Subsystem of AGORA2 Escherichia coli Jurua 20 10, a genome-scale metabolic model of Escherichia coli Jurua 20 10, version 2.01. It holds 584 reactions and 116 genes.

reaction | equation | compartment | EC | gene rule | PMID
DM_atp_c_: Demand for ATP, Cytosolic | ATP + H2O -> ADP + H+ + phosphate | cytosol | - | - | -
dreplication: DNA replication | -> DNA replication | cytosol | - | unknown gene and ECJURUA2010_RS21690 and (ECJURUA2010_RS21125 or WP_000059111.1) and ECJURUA2010_RS05975 and unknown gene and (WP_001281242.1 or ECJURUA2010_RS12260) and unknown gene and ECJURUA2010_RS17455 and (WP_001342100.1 or ECJURUA2010_RS07055) and ECJURUA2010_RS02170 and unknown genes and ECJURUA2010_RS21120 and (WP_024190687.1 or ECJURUA2010_RS17645 or WP_024190701.1 or WP_000710150.1 or WP_000918827.1) and ECJURUA2010_RS17410 and (ECJURUA2010_RS21110 or WP_000072067.1) and unknown gene and ECJURUA2010_RS13360 and ECJURUA2010_RS25820 and (ECJURUA2010_RS23040 or ECJURUA2010_RS16350) and ECJURUA2010_RS22345 and ECJURUA2010_RS03440 and unknown gene | -
pbiosynthesis: Protein biosynthesis | -> Protein biosynthesis | cytosol | - | ECJURUA2010_RS09410 and ECJURUA2010_RS19035 and ECJURUA2010_RS25000 and ECJURUA2010_RS19330 and ECJURUA2010_RS19000 and ECJURUA2010_RS22640 and ECJURUA2010_RS14355 and ECJURUA2010_RS18980 and ECJURUA2010_RS18975 and ECJURUA2010_RS19005 and ECJURUA2010_RS19025 and ECJURUA2010_RS23900 and ECJURUA2010_RS18295 and ECJURUA2010_RS25840 and ECJURUA2010_RS19075 and ECJURUA2010_RS05925 and ECJURUA2010_RS04780 and ECJURUA2010_RS10300 and ECJURUA2010_RS20755 and ECJURUA2010_RS19040 and ECJURUA2010_RS19015 and ECJURUA2010_RS19010 and ECJURUA2010_RS19020 and ECJURUA2010_RS18395 and ECJURUA2010_RS13315 and ECJURUA2010_RS18595 and ECJURUA2010_RS17640 and ECJURUA2010_RS18400 and ECJURUA2010_RS20750 and ECJURUA2010_RS19060 and ECJURUA2010_RS19045 and (ECJURUA2010_RS01275 or ECJURUA2010_RS18965) and ECJURUA2010_RS09425 and ECJURUA2010_RS19070 and ECJURUA2010_RS09440 and ECJURUA2010_RS19055 and ECJURUA2010_RS19065 and ECJURUA2010_RS23890 and ECJURUA2010_RS20320 and ECJURUA2010_RS18995 and ECJURUA2010_RS19050 and ECJURUA2010_RS09430 and ECJURUA2010_RS18955 and (ECJURUA2010_RS15800 or ECJURUA2010_RS23390) and ECJURUA2010_RS19030 and ECJURUA2010_RS18985 and ECJURUA2010_RS19110 and ECJURUA2010_RS18960 and ECJURUA2010_RS25745 and ECJURUA2010_RS18990 and unknown gene and ECJURUA2010_RS18950 and ECJURUA2010_RS13865 and ECJURUA2010_RS22635 and (WP_000004432.1 or ECJURUA2010_RS26185 or ECJURUA2010_RS18905) and ECJURUA2010_RS11665 and ECJURUA2010_RS24205 and ECJURUA2010_RS18940 and ECJURUA2010_RS09015 and ECJURUA2010_RS18600 and unknown gene and ECJURUA2010_RS22645 and ECJURUA2010_RS14340 and ECJURUA2010_RS23905 and ECJURUA2010_RS14630 and ECJURUA2010_RS20325 and unknown gene and ECJURUA2010_RS24985 and ECJURUA2010_RS21130 and ECJURUA2010_RS05130 and ECJURUA2010_RS02725 and ECJURUA2010_RS09415 and (ECJURUA2010_RS22350 or ECJURUA2010_RS01280) and ECJURUA2010_RS03450 and ECJURUA2010_RS19115 and ECJURUA2010_RS10245 and unknown gene | -
rtranscription: RNA transcription | -> RNA transcription | cytosol | - | ECJURUA2010_RS12705 and ECJURUA2010_RS17595 and ECJURUA2010_RS18945 and ECJURUA2010_RS14345 and (WP_000239730.1 or ECJURUA2010_RS21135) and (WP_001031055.1 or ECJURUA2010_RS18315) and (WP_000437371.1 or ECJURUA2010_RS17650) and ECJURUA2010_RS22650 and ECJURUA2010_RS14145 and unknown gene and ECJURUA2010_RS22655 and unknown genes | -
Boundary reactions, cytosol, leaves the system: 4-Hydroxy-benzyl alcohol; 5-deoxyribose; 5-Methylthio-D-ribose; S-Adenosyl-4-methylthio-2-oxobutanoate; glycolaldehyde; Hydroquinone; Sodium; Biotin; 5-Deoxyadenosine; glycine betaine; KDO(2)-lipid IV(A) with laurate; [ThiS protein].
Boundary reactions, cytosol, both ways: 4,5-dihydroxy-2,3-pentanedione; Produced biomass; 5,6-Dimethylbenzimidazole; Sulfur; Thiocarboxy-[ThiS protein].
Boundary reactions, extracellular space, both ways: 1,5-Diaminopentane; 1-hydroxy S-ibuprofen; 1-hydroxy S-ibuprofen-glucuronide; 1-OH-midazolam-glucuronide; 1-OH-midazolam; 2-Dehydro-3-deoxy-D-gluconate; 2-Demethylmenaquinone 8; 2-hydroxy-atorvastatin-acid / ortho-hydroxy-atorvastatin acid; 2-hydroxy-atorvastatin-acyl-glucuronide; 2-hydroxy-atorvastatin-lactone / ortho-hydroxy-atorvastatin lactone; 2-hydroxy-atorvastatin-lactone-glucuronide; 2-hydroxy-S-ibuprofen; 2-hydroxy S-ibuprofen-glucuronide; 2-Hydroxyphenylacetate; 2-Oxobutanoate; 2-Hydroxycarbamazepine; 2-Hydroxy Carbamazepine Glucuronide; 2-Hydroxymetronidazole; 2-Hydroxymetronidazole Glucuronide; (3,4-dihydroxyphenyl)acetate; L-dopa; 3-hydroxy S-ibuprofen; 3-hydroxy S-ibuprofen-glucuronide; 3-Hydroxyphenylacetate; 3-methoxy-acetaminophen; 3-Hydroxycarbamazepine; 3-Hydroxy Carbamazepine Glucuronide; 3-Hydroxydesloratadine; 3-Hydroxydesloratadine Glucuronide; 3-Hydroxy N-Desethylamiodarone (3-Hydroxy_MDEA) (M8); 3-Hydroxy N-Desethylamiodarone Glucuronide (3-Hydroxy_MDEA_Glc) (M15); 3-Hydroxymorphinan; 3-Hydroxymorphinan O-Glucuronide; 4-Aminobutanoate; 4-Aminobenzoate; 4-Dehydroxytempol; 4-Dehydroxytempol 1-O-Glucuronide; 4-OH-midazolam-glucuronide; (4-hydroxyphenyl)acetaldehyde; 4-Hydroxydiclofenac; 4-Hydroxydiclofenac Glucuronide; 4-Hydroxybenzyl Ketoprofen; 4-Hydroxybenzyl Ketoprofen Glucuronide; 4-Hydroxy Levamisole (M1); 4-Hydroxy Levamisole Glucuronide; 4-Hydroxymethamphetamine; 4-Hydroxymethamphetamine Glucuronide; 4-Hydroxypropanolol; 4-Hydroxypropranolol Glucuronide; 4-Hydroxytriazolam; 4-Hydroxy Triazolam Glucuronide; 4-Hydroxyvoriconazole; 4-Hydroxyvoriconazole Glucuronide; 4-OH-midazolam; 5-Aminosalicylic Acid (Mesalamine); 5-Fluorouracil; 5-Methyltetrahydrofolate; 5-Hydroxy-Sulfapyridine; 5-Hydroxy-Sulfapyridine-O-Glucuronide; 5-hydroxy-fluvastatin; 5-hydroxy-fluvastatin-glucuronide; 6-beta-OH-gliclazide; 6-beta-OH-gliclazide-glucuronide; 6-hydroxy-fluvastatin; 6-hydroxy-fluvastatin-glucuronide; 7-Aminoclonazepam; 7-beta-OH-gliclazide; 7-beta-OH-gliclazide-glucuronide; 7-Dehydrochenodeoxycholate; 3alpha,12alpha-Dihydroxy-7-oxo-5beta-cholanate; 7-hydroxy-Efavirenz; 7-hydroxy-Efavirenz Glucuronide; 8,14-Dihydroxyefavirenz; 8,14-Dihydroxyefavirenz Glucuronide; 8-hydroxy-Efavirenz; 8-hydroxy-Efavirenz Glucuronide; chenodeoxycholate; L-cysteate(1-); N-Hydroxylated Phenacetin; N-Hydroxylated Phenacetin Glucuronide; R-6-Hydroxywarfarin; R-6-Hydroxywarfarin Glucuronate; R-7-Hydroxywarfarin; R-7-Hydroxy Warfarin Glucuronate; R-8-Hydroxywarfarin; R-8-Hydroxywarfarin Glucuronate; S-4-Hydroxywarfarin; S-4-Hydroxywarfarin Glucuronate; S-6-Hydroxywarfarin; S-6-Hydroxywarfarin Glucuronate; Acetate; N-Acetyl-5-Aminosalicylic Acid; Acetyl 4-Aminobenzoylglycine; Acetyl 4-Aminobenzoylglycine Glucuronide; Acetaldehyde; N-acetyl-D-glucosamine; N-Acetylisoniazid; acetaminophen/ paracetamol; Acetaminophen Glucuronide; Acetaminophen glucuronide; Adenosine; Adenosylcobalamin; 2-Oxoglutarate; D-alanine; L-alanine; L-alanyl-L-aspartate; L-alanyl-L-glutamine; L-alanyl-L-glutamate; L-alanylglycine; L-alanyl-L-histidine; L-alanyl-L-leucine; L-alanyl-L-threonine; Allantoin; 4-Hydroxyalprazolam; 4-Hydroxyalprazolam Glucuronide; Alpha-Hydroxyalprazolam; Alpha-Hydroxyalprazolam Glucuronide; Desmethylalfentanil (AM14); Desmethylalfentanil Glucuronide (AM14 Glucuronide); AM1c (cyclosporine); AM1c-glucuronide (cyclosporine); N-(4-Hydroxyphenyl)Propanamide (AM5); N-(4-Hydroxyphenyl)Propanamide Glucuronide (AM5 Glucuronide); Desmethylnoralfentanil (AM6); Desmethylnoralfentanil Glucuronide (AM6 Glucuronide); Amiodarone; Carboxylamiodarone (M12); Carboxylamiodarone Glucuronide (M19); Amiodarone Glucuronide (M16); 4-Aminobenzoylglycine; 4-Aminobenzoylglycine Glucuronide; Oxidation Product Of M3 M6; Amantadine M6 Glucuronide; 7-Amino Nitrozepam; L-arabinose; Arbutin; L-arginine; L-asparagine; arsenite; arsenate; L-aspartate; atorvastatin-acid; atorvastatin-acyl-glucuronide / G2; atorvastatin-ether-glucuronide -G1; atorvastatin-lactone; atorvastatin-lactone-ether-glucuronide / G3; (Bis-(P-Hydroxyphenyl)-Pyridyl-2-Methane; Bis-(P-Hydroxy-Phenyl)-Pyridyl-2-Methane Glucuronide; BILR 355; BILR M10.
Boundary reactions, extracellular space, both ways: BILR M12; BILR M14; BILR M15; BILR M16; BILR M7; Bosentan; Bosentan Glucuronide; Biotin; butanesulfonate; benzoate; Benzoic Acid Glucuronide; Benzamide; calcium(2+); S-carboxy ibuprofen; S-carboxy ibuprofen glucuronide; Cob(I)alamin; Cob(II)alamin; Carbamazepine; Carbamazepine Glucuronide; Cadmium; CD6168; CD6168 Glucuronide; cellobiose; L-cysteinylglycine; Chloramphenicol; Chloramphenicol 3-Glucuronide; Choline; Cholate; Citrate; Chloride; Celecoxib; Carboxycelecoxib; Carboxycelecoxib Glucuronide; Celecoxib Glucuronide; Clopidogrel Carboxylic Acid; Clopidogrel Acyl-Beta-D-Glucuronide; Carbon dioxide; Co2+; L-Carnitine; cerivastatin-M1; cerivastatin-M23; cytosine; crotonobetaine; Cu2+; cerivastatin-M1-glucuronide; cerivastatin-M23-glucuronide; Cyanate; Cytidine; Clonazepam; Deaminated Amiodarone (M5); Deaminated Amiodarone Glucuronide (M14); 2-deoxyadenosine; Diclofenac; Diclofenac Acyl Glucuronide; deoxycholic acid; Deoxycytidine; Di-N-Desethylamiodarone (DDEA); Di-N-Desethylamiodarone Glucuronide Conjugate (DDEA_Glc); Desmethylastemizole; Desmethylastemozole Glucuronide; Gemcitabine; 2,2-Difluorodeoxyuridine; glycochenodeoxycholate; Deoxyguanosine; 5,6-Dihydro-5-fluorouracil; 2,3-dihydroxicinnamic acid; 3-(2,3-Dihydroxyphenyl)propanoate; Digoxin; Digoxin 16-Glucuronide; Deoxyinosine; Deleobuvir; Deleobuvir Glucuronide; Dimethylamine; Dimethyl sulfide; Dimethyl sulfoxide; 5-O-Desmethyl Donepezil; 6-O-Desmethyldonepezil; Donepezil Metabolite M11; Donepezil Metabolite M12; Donepezil Metabolite M13; Donepezil Metabolite M14; Donepezil Metabolite M9; Etravarine Dihydroxylated (M4, M5, M6); Etravarine Dihydroxylated Glucuronide; Dihydroxyvoriconazole; Dihydroxyvoriconazole Glucuronide; Dopamine; 2-deoxy-D-ribose; Deoxyuridine; Dextrorphan; Dextrorphan O-Glucuronide; Efavirenz; Efavirenz Glucuronide; Eltrombopag; Eltrombopag Glucuronide (M2); Eltrombopag M3 (Glucuronide Conjugate); Eltrombopag M4 (Glucuronide Conjugate); Estradiol c; 17beta-estradiol 3-glucosiduronic acid; Estriol c; 16-Glucuronide-estriol; Estrone cytosol; estrone 3-glucosiduronic acid; Ethanolamine; ethanesulfonate; Ethanol; Ezetimibe; Ezetimibe Glucuronide; formaldehyde; 5-Fluorocytosine; Fe2+; Fe3+; Ferrichrome; Folate; Formate; D-Fructose; D-Fructuronate; L-Fucose 1-phosphate; Fumarate; fluvastatin; fluvstatin-glucuronide; des-isopropyl-dihydro-fluvastatin-tetranor; des-isopropyl-dihydro-fluvastatin-tetranor-glucuronide; D-Glucose 6-phosphate; D-Galactose; D-Galactarate; D-Galactonate; galactitol; D-Galacturonate; D-Glucosamine; gamma-butyrobetaine; glycocholate; glucuronide-conjugate of 3-methoxy-acetaminophen; D-glucose; D-gluconate; D-glucarate(2-); D-glucuronate; L-glutamine; Galantamine; Galantamine Glucuronide; L-glutamate; Glycine; Glycyl-L-asparagine; Glycyl-L-aspartate; glycine betaine; Glycerol; Glycerol 3-phosphate; glycolate; Gly-Cys; Glycyl-L-glutamine.
Boundary reactions, extracellular space, both ways: Glycyl-L-glutamate; Glycylleucine; Glycyl-L-methionine; Glycylphenylalanine; Glycylproline; Glycyl-L-tyrosine; Gemfibrozil; Gemfibrozil 1-O-Beta-Glucuronide; Gemfibrozil M1 (4-Ring Hydroxylated Metabolite); Gemfibrozil M2 (Benzyl Alcohol Metabolite); Gemfibrozil M3 (Benzoic Acid Metabolite); M3 Glucuronide; M2 Glucuronide; M1 Glucuronide; Guanosine; glucuronide-thiomethyl-acetaminophen conjugate; proton; Hydrogen; Water; Hexadecanoate (n-C16:0); hexanesulfonate; Hg2+; L-histidine; Hesperetin; Hesperetin 3,7-Diglucuronide; Hesperetin 3-O-Glucuronide (Aglycone Of Hesperidin); Hesperetin 3-O-Sulfate; Hesperetin 3-O-Glucuronide 7-Sulfate; Hesperetin 7-O-Glucuronide (Aglycone Of Hesperidin); Hesperetin 7-O-Sulfate; Hesperetin 7-O-Glucuronide 3-Sulfate; Hypoxanthine; ibuprofen-S; ibuprofen acyl glucuronide; L-Idonate; L-isoleucine; Indomethacin; Indomethacin Glucuronide; indole-3-acetate; Indole; Inosine; Indinavir; Indanyl Glucuronide M1; Isethionic acid; Isoniazid; Isosorbide 5-Mononitrate; Isosorbide 5-Mononitrate 2-Beta-D-Glucuronide; potassium; Ketoprofen (2-(3-Benzoylphenyl)Propionic Acid); Ketoprofen Glucuronide; D-lactate; L-lactate; Lactulose; Lactose; L-leucine; Losartan-E3174/ losartan-M6; Losartan; Losartan-N1-glucuronide; Losartan-M4 (glucuronide derivative); Losartan-N2-glucuronide / Losartan-M7; L-lysine; L-malate; Maltose; Maltohexaose; maltotriose; D-Mannose; D-Mannose 6-phosphate; mannotriose (beta-1,4); Midazolam; Midazolam Glucuronide; Midazolam-Glucuronide; Melibiose; methanol; D-Methionine; L-methionine; L-methionyl-L-alanine; L-methionine-R-sulfoxide; L-Methionine Sulfoxide; magnesium; Misonidazole; Misonidazole Glucuronide; Mn2+; D-Mannitol; 3-(n-Morpholino)Propanesulfonic Acid; Menaquinone 7; Menaquinone 8; Morphine; Morphine 3-Glucuronide; Morphine 6-Glucuronide; methanesulfonate; Metronidazole; Metronidazole Beta-D-Glucuronide; Sodium; Nicotinate; Nicotinamide; Nitrosochloramphenicol; Ammonium; NMN; Nitrite; Nitrate; Nisoldipine (M5); Nisoldipine (M5) Glucuronide; Norverapamil; Norverapamil Glucuronide; Nitrazepam, Benzalin, Neozepam; O2; octadecanoate (n-C18:0); O-Desmethylepigalantamine; O-Desmethylepigalantamine Glucuronide; O-Desmethylgalantamine; O-Desmethylgalantamine Glucuronide; Etravarine Monohydroxylated (M1, M2, M3); Etravarine Monohydroxylated Glucuronide (M7); P-Hydroxyphenobarbital; Phenobarbital O-Glucuronide; Ornithine; oxalate(2-); phenylacetate; Lead; p-Cresol; L-phenylalanine; Protoheme; p-hydroxyphenylpropionic acid; 3-(3-Hydroxyphenyl)Propionate Glucuronide; Phenacetin Glucuronide; hydrogenphosphate; Pimelate; (R)-Pantothenate; Propionate; Diphosphate; Phenylpropanoate; L-proline; Probenecid; Probenecid Acyl Beta-D-Glucuronide; Prontosil; Prontosil Glucuronide; Propranolol; Propranolol Glucuronide; Paroxetine Mi; Paroxetine Mii; Paroxetine Mii Glucuronide; Paroxetine Mi Glucuronide; Putrescine; pitavastatin; pitavastatin-glucuronide; pravastatin; pravastatin glucuronide; Pyridoxamine; Pyridoxal; Pyridoxine.
Boundary reactions, extracellular space, both ways: R406; Lactam N-Glucuronide Of R406; R529; Glucuronide R529; R788 (Fostamatinib); Regorafenib; regorafenib-N-ß-glucuronide; Repaglinide; Repaglinide Acyl-Beta-D-Glucuronide; D-ribose; Riboflavin; L-Rhamnose; SKF 104557 (N-Despropyl Ropinirole); SKF 104557 Carbamyl Glucuronide; SKF 96990; SKF 96990 Glucuronide; Hydroxy Ropinirole; SKF 89124 Glucuronide; rosuvastatin; rosuvastatin-glucuronide; Salicin; Sb-611855 (Intermediate Of M3); Sb_Y (Intermediate Of M4); D-glucitol; SCH 488128; SCH 57871; SCH 57871 Glucuronide; selenate; selenite; D-serine; L-serine; Nw 1689 (N-Dealkylated Safinamide); Nw 1689 Acyl Glucuronide; Sulfathiazole; Sulfathiazole Glucuronide; Siroheme; simvastatin-acyl-glucuronide; 2-Sulfamoylacetylphenol; 2-Sulfamoylacetylphenol Glucuronide; simvastatin dihydroxy acid form; SN-38; SN38 glucuronide; sulfate; Spermidine; Sulfinpyrazone; Sulfinpyrazone Glucuronide; Sulfinpyrazone Sulfone; Sulfinpyrazone Sulfone Glucuronide; Sitagliptin; Sitagliptin M3 (Ether Glucuronide Conjugate Of A Hydroxylated Derivative); Sitagliptin M4 (N-Carbomyl Glucuronide Conjugate); Stachyose; Succinate; Sucrose; sulfoacetate; D-Tagaturonate; N-(2-Methyl-3-Chlorophenyl)-Anthranilic Acid; Taurine; taurocholate; taurochenodeoxycholate; Taurodeoxycholic acid; Troglitazone; Troglitazone Glucuronide; 5,6,7,8-Tetrahydrofolate; Thiamin; L-threonine; thiomethyl-sulphoxide-conjugate-acetaminophen; Thymidine; Tolfenamic Acid; Tolfenamic Acid 1A; Tolfenamic Acid 1B; Tolfenamic Acid 1X; Tolfenamic Acid 2; Tolfenamic Acid 2A; Tolfenamic Acid 3; Tolfenamic Acid 4; N-(2-Hydroxymethyl-3-Chlorophenyl)-Anthranilic Acid; N-(2-Hydroxymethyl-3-Chloro-4-Hydroxyphenyl)-Anthranilic Acid; N-(2-Formyl-3-Chlorophenyl) Anthranilic Acid; N-(2-Methyl-3- Chloro-4-Hydroxyphenyl)-Anthranilic Acid; Tolfenamic Acid M4A; N-(2-Methyl-3-Chloro-5-Hydroxyphenyl)-Anthranilic Acid; Tolfenamic Acid M5A; Tolfenamic Acid M5B; N-(2-Carboxy-3-Chlorophenyl)-Anthranilic Acid; N-(2-Methyl-3-Chloro-4-Metoxyphenyl)-Anthranilic Acid; Telmisartan; Telmisartan Glucuronide; trimethylamine; thiomethyl-conjugate-acetaminophen; Trimethylamine N-oxide; Tolcapone; Tolcapone N-Acetyl Amino Metabolite; Tolcapone N-Acetyl Amino Glucuronide; Tolcapone Amine Derivative; Tolcapone Amine Glucuronide; Tolcapone 3-Beta-D-Glucuronide; Tempol 1-O-Glucuronide And 4-O-Glucoside; Tempol 4-O-Glucoside; Tempol 4-O-Glucuronide; Tempol Hydroxylamine; Trehalose; L-tryptophan; thiomethyl-sulphoxide-acetaminophen-glucuronide; thiosulfate(2-); tetradecanoate (n-C14:0); L-tyrosine; uracil; Uridine; L-valine; Xanthine; aldehydo-D-xylose; Zinc.